D-Glutamine and D-glutamate metabolism in Heliobacterium sp. N15.MGS-306
Subsystem of 1637507.0 (lanl/friendlyNets), a genome-scale metabolic model of Heliobacterium sp. N15.MGS-306. It holds 3 reactions and 3 genes.
The model file names no subsystems; reactions are grouped by the subsystem or pathway that their identifiers have in BiGG, VMH, KEGG or MetaCyc, so a group may be only a fragment of its pathway.

- UDP-MurNAc + ATP + L-Alanine → UDP-N-acetylmuramoyl-L-alanine + ADP + Phosphate + H+ in the cytosol. UDP-N-acetylmuramate:L-alanine ligase (ADP-forming) (EC 6.3.2.8), encoded by MBC9783254.1.
- D-Glutamate + ATP + UDP-N-acetylmuramoyl-L-alanine → ADP + Phosphate + H+ + UDP-N-acetylmuramoyl-L-alanyl-D-glutamate in the cytosol. UDP-N-acetylmuramoyl-L-alanine:D-glutamate ligase(ADP-forming) (EC 6.3.2.9), encoded by MBC9783251.1.
- L-Glutamate ⇌ D-Glutamate in the cytosol. glutamate racemase (EC 5.1.1.3), encoded by MBC9783007.1.

Genes: MBC9783254.1, MBC9783251.1, MBC9783007.1